One subsystem of The modle of strain K12 (y1zh2/the-GEM-of-Kosakonia), a genome-scale metabolic model of an organism or community that the file does not name: 5 reactions and 5 genes.
The model file names no subsystems; reactions are grouped by the subsystem or pathway that their identifiers have in BiGG, VMH, KEGG or MetaCyc, so a group may be only a fragment of its pathway.

- Dehydroglycine + H2O + H+ -> Glyoxylate + Ammonium in the cytosol. Dehydroglycine Hydratase, spontaneous (no gene).
- Glyoxylate + H+ + NADH -> Glycolate + NAD+ in the cytosol. Glycolate dehydrogenase (NAD) (EC 1.1.1.26, 1.1.1.29, 1.1.1.79), encoded by orf00160 or orf02740 or orf03382.
- Glyoxylate + H+ + NADPH -> Glycolate + NADP+ in the cytosol. Glycolate dehydrogenase (NADP) (EC 1.1.1.79), encoded by orf00160 or orf02740.
- ATP + (R)-Glycerate -> 3-Phospho-D-glycerate + ADP + H+ in the cytosol. Glycerate kinase (EC 2.7.1.31), encoded by orf00535 or orf03458.
- ATP + CoA + Oxalate <-> AMP + Oxalyl-CoA + Diphosphate in the cytosol. OXACOAL (EC 6.2.1.8), no gene assigned.

Subsystem: Glyoxylate Metabolism